AGORA2 Streptococcus pneumoniae SPAR95: Purine catabolism
Organism: Streptococcus pneumoniae SPAR95
7 reactions and 6 genes.

1. 5aizc decarboxylase, EC 4.1.1.21
   5-amino-1-(5-phospho-D-ribosyl)imidazole-4-carboxylate + H+ → 5-amino-1-(5-phospho-D-ribosyl)imidazole + CO2  (cytosol)
   Genes: (SPAR95_RS03590 and SPAR95_RS03595) or SPAR95_RS03595 or SPAR95_RS03590
   MetaNetX MNXR81638

2. Purine-Nucleoside Phosphorylase (Deoxyadenosine), EC 2.4.2.1
   2-deoxyadenosine + phosphate ⇌ 2-Deoxy-D-ribose 1-phosphate + Adenine  (cytosol)
   Genes: SPAR95_RS07065 or SPAR95_RS07040
   Rhea 27745; KEGG R02557; MetaNetX MNXR103344

3. Purine-Nucleoside Phosphorylase (Deoxyguanosine), EC 2.4.2.1, 2.4.2.4
   Deoxyguanosine + phosphate ⇌ 2-Deoxy-D-ribose 1-phosphate + Guanine  (cytosol)
   Genes: SPAR95_RS07065 or SPAR95_RS07040
   Rhea 27741; KEGG R01969; MetaNetX MNXR103346

4. Purine-Nucleoside Phosphorylase (Deoxyinosine), EC 2.4.2.1, 2.4.2.4
   Deoxyinosine + phosphate ⇌ 2-Deoxy-D-ribose 1-phosphate + Hypoxanthine  (cytosol)
   Genes: SPAR95_RS07040 or SPAR95_RS07065
   Rhea 27753; KEGG R02748; MetaNetX MNXR103348

5. Purine-Nucleoside Phosphorylase (Inosine), EC 2.4.2.1, 2.4.2.15
   Inosine + phosphate ⇌ Hypoxanthine + alpha-D-Ribose 1-phosphate  (cytosol)
   Genes: SPAR95_RS07065 or SPAR95_RS07040
   Rhea 27649; KEGG R01863; MetaNetX MNXR103347

6. Purine-Nucleoside Phosphorylase (Guanosine), EC 2.4.2.1, 2.4.2.15
   Guanosine + phosphate ⇌ Guanine + alpha-D-Ribose 1-phosphate  (cytosol)
   Genes: SPAR95_RS07040 or SPAR95_RS07065
   Rhea 13236; KEGG R02147; MetaNetX MNXR103345

7. xanthine phosphoribosyltransferase, EC 2.4.2.22, 2.4.2.8
   5-Phospho-alpha-D-ribose 1-diphosphate + Xanthine → Diphosphate + Xanthosine 5-phosphate  (cytosol)
   Genes: SPAR95_RS14005 or SPAR95_RS11780
   KEGG R02142; MetaNetX MNXR105243